phospholipid biosynthesis CL(15:0cyclo/16:0/16:0/18:1(9Z))

Organism: Pseudomonas aeruginosa PAO1
Source: PAMDB

Proteins
Glycerol-3-phosphate acyltransferase (plsB, PA3673); Phosphatidylserine decarboxylase proenzyme (psd, PA4957)

Metabolites
Coenzyme A; Phosphate; Dihydroxyacetone phosphate; L-Serine; Carbon dioxide; Water; NADP; NADPH; Pyrophosphate; Hydrogen Ion; PE(15:0/18:1(9Z)); Cytidine triphosphate; Cytidine monophosphate; PG(16:0/16:0); Glycerol 3-phosphate; PGP(16:0/16:0); Stearoyl-CoA; Ethanolamine